KBase model GCF_000252855.1: Galactose metabolism
Organism: Riemerella anatipestifer ATCC 11845 = DSM 15868
3 reactions and 4 genes.
The model file names no subsystems; reactions are grouped by the subsystem or pathway that their identifiers have in BiGG, VMH, KEGG or MetaCyc, so a group may be only a fragment of its pathway.

reaction | equation | compartment | EC | gene rule | PMID
rxn02314_c0: ATP:D-tagatose-6-phosphate 1-phosphotransferase | ATP + D-Tagatose 6-phosphate ⇌ ADP + H+ + D-Tagatose 1,6-biphosphate | cytosol | 2.7.1.11, 2.7.1.144, 2.7.1.56 | RA0C_RS03945 | -
rxn00214_c0: UDPglucose 4-epimerase | UDP-glucose ⇌ UDP-galactose | cytosol | 5.1.3.2 | RA0C_RS02855 and RA0C_RS04755 | -
rxn00358_c0: UDP-D-galactopyranose furanomutase | UDP-galactose ⇌ UDP-D-galacto-1,4-furanose | cytosol | 5.4.99.9 | RA0C_RS08225 | -